KBase model GCF_000009605.1: Fatty acid biosynthesis
Organism: Buchnera aphidicola str. APS (Acyrthosiphon pisum)
26 reactions and 4 genes.
The model file names no subsystems; reactions are grouped by the subsystem or pathway that their identifiers have in BiGG, VMH, KEGG or MetaCyc, so a group may be only a fragment of its pathway.

reaction | equation | compartment | EC | gene rule | PMID
Dodecanoyl-[acyl-carrier protein]:malonyl-CoA C-acyltransferase(decarboxylating, oxoacyl- and enoyl-reducing) | NADH + 2 H+ + (2E)-Dodecenoyl-[acp] → NAD + Dodecanoyl-ACP | cytosol | 1.3.1.9, 2.3.1.86 | BU265 | -
dodecanoyl-[acyl-carrier-protein]:malonyl-[acyl-carrier-protein] C-acyltransferase (decarboxylating) | Dodecanoyl-ACP + Malonyl-acyl-carrierprotein- → CO2 + 3-oxotetradecanoyl-acp + ACP | cytosol | 2.3.1.179, 2.3.1.180, 2.3.1.41 | BU092 | -
(3R)-3-Hydroxytetradecanoyl-[acyl-carrier-protein]:NADP+ oxidoreductase | NADP + HMA ⇌ NADPH + 3-oxotetradecanoyl-acp | cytosol | 1.1.1.100, 2.3.1.85, 2.3.1.86 | BU351 | -
[Acyl-carrier-protein] acetyltransferase | CoA + H+ + hexadecanoyl-acp ⇌ Palmitoyl-CoA + ACP | cytosol | - | BU350 | -
Malonyl-CoA:[acyl-carrier-protein] S-malonyltransferase | H+ + Malonyl-CoA + ACP ⇌ CoA + Malonyl-acyl-carrierprotein- | cytosol | 2.3.1.39, 2.3.1.85, 2.3.1.86 | BU350 | -
butyryl-[acyl-carrier protein]:malonyl-[acyl-carrier-protein] C-acyltransferase (decarboxylating) | Butyryl-ACP + Malonyl-acyl-carrierprotein- → CO2 + 3-Oxohexanoyl-[acp] + ACP | cytosol | 2.3.1.179, 2.3.1.180, 2.3.1.41 | BU092 | -
(3R)-3-Hydroxyhexanoyl-[acyl-carrier-protein]:NADP+ oxidoreductase | NADP + D-3-Hydroxyhexanoyl-[acp] ⇌ NADPH + 3-Oxohexanoyl-[acp] | cytosol | 1.1.1.100, 2.3.1.85, 2.3.1.86 | BU351 | -
fatty-acyl-ACP synthase (n-C14:0ACP), mitochondrial | H2O + 2 NADP + CO2 + Myristoyl-ACP + ACP → 2 NADPH + 2 H+ + Dodecanoyl-ACP + Malonyl-acyl-carrierprotein- | cytosol | - | - | -
hexanoyl-[acyl-carrier protein]:malonyl-[acyl-carrier-protein] C-acyltransferase (decarboxylating) | H+ + Hexanoyl-ACP + Malonyl-acyl-carrierprotein- → CO2 + 3-oxooctanoyl-acp + ACP | cytosol | 2.3.1.179, 2.3.1.180, 2.3.1.41 | BU092 | -
(3R)-3-Hydroxyoctanoyl-[acyl-carrier-protein]:NADP+ oxidoreductase | NADP + (R)-3-Hydroxyoctanoyl-[acyl-carrier protein] ⇌ NADPH + H+ + 3-oxooctanoyl-acp | cytosol | 1.1.1.100, 2.3.1.85, 2.3.1.86 | BU351 | -
Decanoyl-[acyl-carrier protein]:malonyl-[acyl-carrier-protein] C-acyltransferase (decarboxylating) | Decanoyl-ACP + Malonyl-acyl-carrierprotein- → CO2 + 3-oxododecanoyl-acp + ACP | cytosol | 2.3.1.179, 2.3.1.180, 2.3.1.41 | BU092 | -
(3R)-3-Hydroxydodecanoyl-[acyl-carrier-protein]:NADP+ oxidoreductase | NADP + D-3-Hydroxydodecanoyl-[acp] ⇌ NADPH + 3-oxododecanoyl-acp | cytosol | 1.1.1.100, 2.3.1.85, 2.3.1.86 | BU351 | -
Acyl-[acyl-carrier-protein]:malonyl-[acyl-carrier-protein] C-acyltransferase (decarboxylating) | Malonyl-acyl-carrierprotein- + Acetyl-ACP → CO2 + Acetoacetyl-ACP + ACP | cytosol | 2.3.1.179, 2.3.1.180, 2.3.1.41 | BU092 | -
(3R)-3-Hydroxybutanoyl-[acyl-carrier protein]:NADP+ oxidoreductase | NADP + (R)-3-Hydroxybutanoyl-[acyl-carrier protein] ⇌ NADPH + Acetoacetyl-ACP | cytosol | 1.1.1.100, 2.3.1.85, 2.3.1.86 | BU351 | -
Tetradecanoyl-[acyl-carrier protein]:malonyl-[acyl-carrier-protein] C-acyltransferase (decarboxylating) | Myristoyl-ACP + Malonyl-acyl-carrierprotein- → CO2 + 3-oxohexadecanoyl-acp + ACP | cytosol | 2.3.1.179, 2.3.1.180, 2.3.1.41 | BU092 | -
(3R)-3-Hydroxypalmitoyl-[acyl-carrier-protein]:NADP+ oxidoreductase | NADP + R-3-hydroxypalmitoyl-acyl-carrierprotein- ⇌ NADPH + 3-oxohexadecanoyl-acp | cytosol | 1.1.1.100, 2.3.1.85, 2.3.1.86 | BU351 | -
Octanoyl-[acyl-carrier protein]:malonyl-[acyl-carrier-protein] C-acyltransferase (decarboxylating) | Octanoyl-ACP + Malonyl-acyl-carrierprotein- → CO2 + 3-oxodecanoyl-acp + ACP | cytosol | 2.3.1.179, 2.3.1.180, 2.3.1.41 | BU092 | -
(3R)-3-Hydroxydecanoyl-[acyl-carrier-protein]:NADP+ oxidoreductase | NADP + (R)-3-Hydroxydecanoyl-[acyl-carrier protein] ⇌ NADPH + H+ + 3-oxodecanoyl-acp | cytosol | 1.1.1.100, 2.3.1.85, 2.3.1.86 | BU351 | -
Decanoyl-[acyl-carrier protein]:malonyl-CoA C-acyltransferase(decarboxylating, oxoacyl- and enoyl-reducing) | NADH + 2 H+ + (2E)-Decenoyl-[acp] → NAD + Decanoyl-ACP | cytosol | 1.3.1.9, 2.3.1.86 | BU265 | -
Butyryl-[acyl-carrier protein]:malonyl-CoA C-acyltransferase(decarboxylating, oxoacyl- and enoyl-reducing) | NADH + 2 H+ + But-2-enoyl-[acyl-carrier protein] → NAD + Butyryl-ACP | cytosol | 1.3.1.9, 2.3.1.86 | BU265 | -
rxn07579 | NADH + H+ + (2E)-Octadecenoyl-[acp] ⇌ NAD + Stearoyl-[acyl-carrier protein] | cytosol | 1.3.1.-, 1.3.1.9 | BU265 | -
Octanoyl-[acyl-carrier protein]:malonyl-CoA C-acyltransferase(decarboxylating, oxoacyl- and enoyl-reducing) | NADH + H+ + (2E)-Octenoyl-[acp] → NAD + Octanoyl-ACP | cytosol | 1.3.1.9, 2.3.1.86 | BU265 | -
Hexadecanoyl-[acyl-carrier protein]:malonyl-CoA C-acyltransferase(decarboxylating, oxoacyl- and enoyl-reducing) | NADH + H+ + (2E)-Hexadecenoyl-[acp] → NAD + hexadecanoyl-acp | cytosol | 1.3.1.9, 2.3.1.86 | BU265 | -
Tetradecanoyl-[acyl-carrier protein]:malonyl-CoA C-acyltransferase(decarboxylating, oxoacyl- and enoyl-reducing) | NADH + 2 H+ + (2E)-Tetradecenoyl-[acp] → NAD + Myristoyl-ACP | cytosol | 1.3.1.9, 2.3.1.86 | BU265 | -
Hexanoyl-[acyl-carrier protein]:malonyl-CoA C-acyltransferase(decarboxylating, oxoacyl- and enoyl-reducing) | NADH + H+ + (2E)-Hexenoyl-[acp] → NAD + Hexanoyl-ACP | cytosol | 1.3.1.9, 2.3.1.86 | BU265 | -
Myristicoyl-CoA desaturase (n-C14:0CoA -> n-C14:1CoA) | 2 H2O + NADP + Tetradecenoyl-CoA → NADPH + O2 + 2 H+ + Myristoyl-CoA | cytosol | - | - | -